One subsystem of YL45 (AGStecher/OMM12-Resource), a genome-scale metabolic model of Turicimonas muris: 4 reactions and 1 gene.

- D-glucose-6-phosphate ⇌ D-fructose-6-phosphate in the cytosol. D-glucose-6-phosphate aldose-ketose-isomerase (EC 5.3.1.9), encoded by QQQ97634_1. KEGG R00771; MetaNetX MNXR106678.
- beta-D-Glucose 6-phosphate ⇌ D-fructose-6-phosphate in the cytosol. beta-D-Glucose 6-phosphate ketol-isomerase (EC 5.3.1.9), encoded by QQQ97634_1.
- D-glucose-6-phosphate ⇌ beta-D-Glucose 6-phosphate in the cytosol. alpha-D-Glucose 6-phosphate ketol-isomerase (EC 5.3.1.9), encoded by QQQ97634_1.
- 6-O-phosphonato-alpha-D-glucopyranose ⇌ 6-O-phosphonato-beta-D-fructofuranose in the cytosol. alpha-D-Glucose 6-phosphate ketol-isomerase (EC 5.3.1.9), encoded by QQQ97634_1.

Subsystem: D-sorbitol biosynthesis I